Threonine and Lysine Metabolism in an organism or community that the file does not name
Subsystem of 122 (SBRG/bigg_models), a genome-scale metabolic model of an organism or community that the file does not name. It holds 19 reactions and 19 genes.

reaction | equation | compartment | EC | gene rule | PMID
ASPK: Aspartate kinase | L-Aspartate + ATP <=> ADP + 4-Phospho-L-aspartate | cytosol | 2.7.2.4 | EC042_0001 or EC042_4314 or EC042_4393 | -
ASAD: Aspartate-semialdehyde dehydrogenase | Phosphate + Nicotinamide adenine dinucleotide phosphate + L-Aspartate 4-semialdehyde <=> 4-Phospho-L-aspartate + Nicotinamide adenine dinucleotide phosphate - reduced + H+ | cytosol | 1.2.1.11 | EC042_3700 | -
ATHRDHr: L-allo-threonine dehydrogenase | L-Allo-threonine + Nicotinamide adenine dinucleotide phosphate <=> Nicotinamide adenine dinucleotide phosphate - reduced + H+ + L-2-Amino-3-oxobutanoate | cytosol | 1.1.1.381 | EC042_1671 | -
AOBUTDs: L-2-amino-3-oxobutanoate decarboxylation (spontaneous) | H+ + L-2-Amino-3-oxobutanoate => CO2 + Aminoacetone | cytosol | 1.1.1.381 | none (spontaneous) | -
APPLDHr: Aminopropanol dehydrogenase reversible | Aminoacetone + H+ + Nicotinamide adenine dinucleotide - reduced <=> 1-Aminopropan-2-ol + Nicotinamide adenine dinucleotide | cytosol | 1.1.1.75, 2.3.1.37 | EC042_4321 | -
HSDy: Homoserine dehydrogenase (NADPH) | L-Homoserine + Nicotinamide adenine dinucleotide phosphate <=> H+ + Nicotinamide adenine dinucleotide phosphate - reduced + L-Aspartate 4-semialdehyde | cytosol | 1.1.1.3 | EC042_4314 or EC042_0001 | -
DHDPS: Dihydrodipicolinate synthase | L-Aspartate 4-semialdehyde + Pyruvate => 2 H2O + H+ + 2,3-Dihydrodipicolinate | cytosol | - | EC042_2679 | -
DHDPRy: Dihydrodipicolinate reductase (NADPH) | H+ + Nicotinamide adenine dinucleotide phosphate - reduced + 2,3-Dihydrodipicolinate => 2,3,4,5-Tetrahydrodipicolinate + Nicotinamide adenine dinucleotide phosphate | cytosol | 1.3.1.26 | EC042_0033 | -
THDPS: Tetrahydrodipicolinate succinylase | H2O + 2,3,4,5-Tetrahydrodipicolinate + Succinyl-CoA => Coenzyme A + N-Succinyl-2-L-amino-6-oxoheptanedioate | cytosol | 2.3.1.117 | EC042_0164 | -
SDPTA: Succinyldiaminopimelate transaminase | N-Succinyl-LL-2,6-diaminoheptanedioate + 2-Oxoglutarate <=> L-Glutamate + N-Succinyl-2-L-amino-6-oxoheptanedioate | cytosol | 2.6.1.17 | EC042_3622 | -
HSK: Homoserine kinase | ATP + L-Homoserine => O-Phospho-L-homoserine + ADP + H+ | cytosol | 2.7.1.39 | EC042_0002 | -
THRS: Threonine synthase | H2O + O-Phospho-L-homoserine => L-Threonine + Phosphate | cytosol | 4.2.3.1 | EC042_0003 | -
THRAi | L-Threonine => Acetaldehyde + Glycine | cytosol | - | EC042_2755 or EC042_0962 | -
PTHRpp: Phospho-L-threonine phosphatase (periplasmic) | H2O + L-Threonine O-3-phosphate => L-Threonine + Phosphate | periplasm | 3.1.3 | EC042_4424 | -
SDPDS: Succinyl-diaminopimelate desuccinylase | N-Succinyl-LL-2,6-diaminoheptanedioate + H2O => LL-2,6-Diaminoheptanedioate + Succinate | cytosol | 3.5.1.18 | EC042_2672 | -
DAPE: Diaminopimelate epimerase | LL-2,6-Diaminoheptanedioate <=> meso-2,6-Diaminoheptanedioate | cytosol | 5.1.1.7 | EC042_4189 | -
DAPDC: Diaminopimelate decarboxylase | H+ + meso-2,6-Diaminoheptanedioate => L-Lysine + CO2 | cytosol | 4.1.1.20 | EC042_3036 | -
LYSDC: Lysine decarboxylase | H+ + L-Lysine => 1,5-Diaminopentane + CO2 | cytosol | 4.1.1.18 | EC042_0184 | -
THRA2i | L-Allo-threonine => Acetaldehyde + Glycine | cytosol | - | EC042_2755 or EC042_0962 | -